Path2Models BMID000000141415: genome-scale metabolic model of Vibrio harveyi (strain ATCC BAA-1116 / BB120)
Generated automatically from KEGG and MetaCyc with the SuBliMinaL Toolbox for the Path2Models project (PMID 24180668). The file also holds 2060 placeholder transport steps without genes, one for each metabolite, which are not listed.

The model has 2132 reactions, 4055 metabolites and 1839 genes. Metabolites by compartment: intracellular 2011, extracellular 2011, biomass 33.
The model assigns no subsystems; reactions are grouped by the KEGG pathway of their KEGG reaction, so a group may be only a fragment of its pathway. Arrows are two-way because the pipeline did not curate directions.

Subsystems (reactions, genes):
- Reactions with no subsystem: 839, 716
- Purine metabolism: 97, 143
- Pyrimidine metabolism: 80, 89
- Arginine and proline metabolism: 58, 73
- Amino sugar and nucleotide sugar metabolism: 46, 72
- Glycine, serine and threonine metabolism: 44, 80
- Glycolysis / Gluconeogenesis: 42, 81
- Pyruvate metabolism: 41, 106
- Cysteine and methionine metabolism: 38, 50
- Porphyrin and chlorophyll metabolism: 37, 52
- Glyoxylate and dicarboxylate metabolism: 35, 59
- Fatty acid degradation: 33, 27
- Alanine, aspartate and glutamate metabolism: 33, 68
- Ubiquinone and other terpenoid-quinone biosynthesis: 32, 34
- Phenylalanine, tyrosine and tryptophan biosynthesis: 32, 43
- Methane metabolism: 31, 70
- Pentose phosphate pathway: 29, 51
- Carbon fixation pathways in prokaryotes: 29, 82
- Fatty acid biosynthesis: 29, 22
- Glycerophospholipid metabolism: 29, 41
- Butanoate metabolism: 28, 57
- Nicotinate and nicotinamide metabolism: 28, 36
- One carbon pool by folate: 27, 29
- Folate biosynthesis: 27, 27
- Citrate cycle (TCA cycle): 26, 51
- Fatty acid elongation: 25, 18
- Valine, leucine and isoleucine degradation: 24, 34
- Valine, leucine and isoleucine biosynthesis: 24, 27
- Propanoate metabolism: 23, 35
- Terpenoid backbone biosynthesis: 22, 27
- Histidine metabolism: 22, 31
- Aminoacyl-tRNA biosynthesis: 22, 55
- Pantothenate and CoA biosynthesis: 21, 35
- Lipopolysaccharide biosynthesis: 21, 32
- Carbon fixation in photosynthetic organisms: 20, 43
- Starch and sucrose metabolism: 20, 27
- Galactose metabolism: 20, 17
- Nitrogen metabolism: 20, 33
- Phenylalanine metabolism: 20, 23
- Glutathione metabolism: 18, 27
- Vitamin B6 metabolism: 18, 14
- Benzoate degradation: 17, 19
- Fructose and mannose metabolism: 16, 30
- Lysine biosynthesis: 16, 32
- Biotin metabolism: 16, 17
- Tryptophan metabolism: 15, 22
- Tyrosine metabolism: 15, 19
- Sulfur metabolism: 15, 27
- Glycerolipid metabolism: 14, 23
- Peptidoglycan biosynthesis: 14, 20
- Thiamine metabolism: 13, 17
- Biosynthesis of unsaturated fatty acids: 12, 17
- Cyanoamino acid metabolism: 12, 19
- Riboflavin metabolism: 12, 24
- Carotenoid biosynthesis: 12, 4
- Inositol phosphate metabolism: 9, 6
- Lysine degradation: 9, 17
- beta-Alanine metabolism: 9, 12
- Selenocompound metabolism: 9, 14
- alpha-Linolenic acid metabolism: 9, 12
- Taurine and hypotaurine metabolism: 8, 18
- D-Glutamine and D-glutamate metabolism: 7, 23
- Aminobenzoate degradation: 6, 12
- Geraniol degradation: 6, 7
- Chlorocyclohexane and chlorobenzene degradation: 6, 1
- Steroid degradation: 6, 1
- C5-Branched dibasic acid metabolism: 5, 13
- Tropane, piperidine and pyridine alkaloid biosynthesis: 5, 7
- Xylene degradation: 5, 3
- Chloroalkane and chloroalkene degradation: 5, 5
- Phenylpropanoid biosynthesis: 5, 3
- Pentose and glucuronate interconversions: 4, 7
- Penicillin and cephalosporin biosynthesis: 4, 4
- Styrene degradation: 4, 4
- Dioxin degradation: 4, 3
- Streptomycin biosynthesis: 4, 3
- Ether lipid metabolism: 4, 2
- Arachidonic acid metabolism: 4, 5
- Toluene degradation: 4, 6
- Lipoic acid metabolism: 4, 2
- Ascorbate and aldarate metabolism: 3, 3
- Synthesis and degradation of ketone bodies: 3, 6
- Biosynthesis of siderophore group nonribosomal peptides: 3, 8
- Glucosinolate biosynthesis: 3, 4
- Phosphonate and phosphinate metabolism: 3, 6
- Nitrotoluene degradation: 3, 3
- Limonene and pinene degradation: 3, 4
- Novobiocin biosynthesis: 2, 6
- Isoquinoline alkaloid biosynthesis: 2, 3
- Fluorobenzoate degradation: 2, 1
- D-Alanine metabolism: 2, 4
- Naphthalene degradation: 2, 3
- Butirosin and neomycin biosynthesis: 2, 5
- Caprolactam degradation: 2, 2
- Primary bile acid biosynthesis: 2, 2
- Glycosphingolipid biosynthesis - ganglio series: 2, 3
- Retinol metabolism: 2, 1
- Glycosaminoglycan degradation: 2, 3
- Polyketide sugar unit biosynthesis: 2, 1
- Polycyclic aromatic hydrocarbon degradation: 1, 2
- Benzoxazinoid biosynthesis: 1, 3
- Tetracycline biosynthesis: 1, 5
- Aflatoxin biosynthesis: 1, 5
- Biosynthesis of type II polyketide products: 1, 2
- Linoleic acid metabolism: 1, 2
- Zeatin biosynthesis: 1, 1
- Biosynthesis of ansamycins: 1, 2
- Ethylbenzene degradation: 1, 4
- Drug metabolism - other enzymes: 1, 1
- Biosynthesis of vancomycin group antibiotics: 1, 1
- Atrazine degradation: 1, 2
- Sesquiterpenoid and triterpenoid biosynthesis: 1, 0
- Insect hormone biosynthesis: 1, 0

Biomass reaction BIOMASS_REACTION: glycine + L-tyrosine zwitterion + L-aspartate(1-) + L-lysinium(1+) + L-threonine zwitterion + L-isoleucine zwitterion + L-leucine zwitterion + L-valine zwitterion + L-argininium(1+) + L-asparagine zwitterion + glutamate(1-) + L-glutamine zwitterion + L-proline + L-histidine zwitterion + L-alanine zwitterion + L-serine + L-cysteine zwitterion + L-methionine zwitterion + L-phenylalanine + L-tryptophan zwitterion + AMP + GMP(3-) + CMP + UMP(2-) + dAMP + dGMP(2-) + dCMP(2-) + dTMP + glycogen + ATP => ADP + phosphate + biomass